AGORA2 Escherichia coli O104 H4 str 11 4522: Galactose metabolism
Organism: Escherichia coli O104 H4 str 11 4522
17 reactions and 23 genes.

1. galactose-6-phosphate isomerase (GAL6PI), EC 5.3.1.26
   6-Phospho-D-galactose <-> D-Tagatose 6-phosphate  (cytosol)
   Genes: WP_000151732.1 or EUIG_RS09075
   MetaNetX MNXR55526

2. Galactitol-1-phosphate dehydrogenase (GLTPD), EC 1.1.1.251
   Galactitol 1-phosphate + NAD+ <-> H+ + NADH + D-Tagatose 6-phosphate  (cytosol)
   Genes: (EUIG_RS21565 or WP_000844245.1) or (EUIG_RS21565 or WP_000844245.1)
   MetaNetX MNXR2713

3. galactonate dehydratase (GALCTND), EC 4.2.1.6
   D-Galactonate -> 2-Dehydro-3-deoxy-D-galactonate + H2O  (cytosol)
   Genes: EUIG_RS13025 or EUIG_RS13025
   MetaNetX MNXR2500

4. 2-dehydro-3-deoxygalactonokinase (DDGALK), EC 2.7.1.58
   2-Dehydro-3-deoxy-D-galactonate + ATP -> 2-Dehydro-3-deoxy-D-galactonate 6-phosphate + ADP + H+  (cytosol)
   Genes: EUIG_RS13015
   MetaNetX MNXR33792

5. 2-dehydro-3-deoxy-6-phosphogalactonate aldolase (DDPGALA), EC 4.1.2.21
   2-Dehydro-3-deoxy-D-galactonate 6-phosphate <-> Glyceraldehyde 3-phosphate + Pyruvate  (cytosol)
   Genes: EUIG_RS13020 or EUIG_RS16465
   MetaNetX MNXR55208

6. Tagatose-bisphosphate aldolase (TGBPA), EC 4.1.2.40
   D-Tagatose 1,6-biphosphate <-> Dihydroxyacetone phosphate + Glyceraldehyde 3-phosphate  (cytosol)
   Genes: EUIG_RS16065
   MetaNetX MNXR51075

7. galactitol-1-phosphate:NAD+ oxidoreductase (GTLPOR)
   Galactitol 1-phosphate + NAD+ <-> L-Tagatose 6-phosphate + NADH  (cytosol)
   Genes: WP_000844245.1 or EUIG_RS21565

8. 3-Ketolactose galactohydrolase (KLGH)
   3-Ketolactose + H2O <-> 3-Keto-beta-D-galactose + beta D-glucose  (cytosol)
   Genes: EUIG_RS07605

9. b-galactosidase (LACZ), EC 3.2.1.23
   H2O + Lactose -> D-Galactose + D-glucose  (cytosol)
   Genes: EUIG_RS07605 or EUIG_RS07605
   MetaNetX MNXR93705

10. D-Galactose:NAD+ 1-oxidoreductase (DGALOR)
   D-Galactose + H+ + NADH <-> galactitol + NAD+  (cytosol)
   Genes: WP_001058807.1

11. D-Galactose:NADP+ 1-Oxidoreductase (GALOR), EC 1.1.1.21
   D-Galactose + H+ + NADPH <-> galactitol + NADP+  (cytosol)
   Genes: WP_001058807.1
   Rhea 37970; KEGG R01095; MetaNetX MNXR100003

12. Galactokinase (GALK), EC 2.7.1.6
   ATP + D-Galactose -> ADP + D-galactopyranose 1-phosphate + H+  (cytosol)
   Genes: EUIG_RS05765 or WP_000053415.1
   MetaNetX MNXR32659

13. Galactose-1-Phosphate Uridylyltransferase (GALT), EC 2.7.7.10, 2.7.7.64
   D-galactopyranose 1-phosphate + H+ + UTP <-> Diphosphate + UDP-D-galactose(2-)  (cytosol)
   Genes: EUIG_RS05760 or WP_000191531.1
   Rhea 14212; KEGG R00502; MetaNetX MNXR100014

14. UDPglucose 4-Epimerase (UDPG4E), EC 5.1.3.2
   UDPglucose <-> UDP-D-galactose(2-)  (cytosol)
   Genes: WP_001265438.1 or EUIG_RS21785 or EUIG_RS05755
   KEGG R00291; MetaNetX MNXR105057

15. UDPglucose-Hexose-1-Phosphate Uridylyltransferase (UGLT), EC 2.7.7.12
   D-galactopyranose 1-phosphate + UDPglucose <-> D-Glucose 1-phosphate + UDP-D-galactose(2-)  (cytosol)
   KEGG R00955; MetaNetX MNXR105090

16. UTP-Glucose-1-Phosphate Uridylyltransferase (GALU), EC 2.7.7.9
   D-Glucose 1-phosphate + H+ + UTP <-> Diphosphate + UDPglucose  (cytosol)
   Genes: WP_000718995.1 or WP_000183060.1 or EUIG_RS02540 or EUIG_RS21790
   MetaNetX MNXR69105

17. 1,4-Lactone hydroxyacylhydrolase (LHAH)
   1,4-Lactone + H2O <-> 4-Hydroxyacid + H+  (cytosol)
   Genes: WP_000635545.1